# Benzoate degradation - Rhodopseudomonas palustris HaA2
KEGG pathway rpb00362
Organism: Rhodopseudomonas palustris HaA2 (Prokaryotes > Bacteria > Alphaproteobacteria > Rhodopseudomonas)
Derived from the reference map by orthology, which does not show that the pathway is active here.
Class: Metabolism > Xenobiotics biodegradation and metabolism

## Reactions
- Cyclohexane-1-carboxylate => trans-4-Hydroxycyclohexanecarboxylate. Cyclohexane-1-carboxylate + 2 Reduced ferredoxin + Oxygen + 2 H+ <=> trans-4-Hydroxycyclohexanecarboxylate + 2 Oxidized ferredoxin + H2O (R13327, EC 1.14.15.40). Catalysed by 3-phenylpropionate/trans-cinnamate dioxygenase ferredoxin reductase component: RPB_3656; ferredoxin, 2Fe-2S: RPB_3614, RPB_3843.
- Catechol => 2-Hydroxymuconate semialdehyde. Catechol + Oxygen <=> 2-Hydroxymuconate semialdehyde (R00816, EC 1.13.11.2). Catalysed by catechol 2,3-dioxygenase: RPB_4677.
- 2-Hydroxymuconate <=> gamma-Oxalocrotonate (R03966, EC 5.3.2.6). Catalysed by 4-oxalocrotonate tautomerase: RPB_1186.
- Benzene-1,2,4-triol => 3-Hydroxy-cis,cis-muconate. Benzene-1,2,4-triol + Oxygen <=> 3-Hydroxy-cis,cis-muconate (R04061, EC 1.13.11.37). Catalysed by hydroxyquinol 1,2-dioxygenase: RPB_3255.
- 2-Maleylacetate => 3-Oxoadipate. 3-Oxoadipate + NAD+ <=> 2-Maleylacetate + NADH + H+ (R02988, EC 1.3.1.32). Catalysed by maleylacetate reductase: RPB_4699.
- 3-Oxoadipyl-CoA => Succinyl-CoA + Acetyl-CoA. Succinyl-CoA + Acetyl-CoA <=> CoA + 3-Oxoadipyl-CoA (R00829, EC 2.3.1.16, 2.3.1.174). Catalysed by acetyl-CoA acyltransferase: RPB_1682, RPB_1748; 3-oxoadipyl-CoA thiolase: RPB_0525.
- 2-Maleylacetate => 3-Oxoadipate. 3-Oxoadipate + NADP+ <=> 2-Maleylacetate + NADPH + H+ (R02989, EC 1.3.1.32). Catalysed by maleylacetate reductase: RPB_4699.
- 2-Carboxy-2,5-dihydro-5-oxofuran-2-acetate <=> 2-Oxo-2,3-dihydrofuran-5-acetate. 2-Carboxy-2,5-dihydro-5-oxofuran-2-acetate <=> 2-Oxo-2,3-dihydrofuran-5-acetate + CO2 (R03470, EC 4.1.1.44). Catalysed by 4-carboxymuconolactone decarboxylase: RPB_0830, RPB_1568, RPB_4676.
- 3,4-Dihydroxybenzoate => 4-Carboxy-2-hydroxymuconate semialdehyde. 3,4-Dihydroxybenzoate + Oxygen <=> 4-Carboxy-2-hydroxymuconate semialdehyde (R01632, EC 1.13.11.8). Catalysed by protocatechuate 4,5-dioxygenase, alpha chain: RPB_0873, RPB_1060; protocatechuate 4,5-dioxygenase, beta chain: RPB_0872, RPB_1061.
- Parapyruvate => Pyruvate. Parapyruvate <=> 2 Pyruvate (R00008, EC 4.1.3.17). Catalysed by 4-hydroxy-4-methyl-2-oxoglutarate aldolase: RPB_0876.
- 4-Hydroxybenzoate <=> 3,4-Dihydroxybenzoate. 4-Hydroxybenzoate + Oxygen + NADPH + H+ <=> 3,4-Dihydroxybenzoate + NADP+ + H2O (R01298, EC 1.14.13.2). Catalysed by p-hydroxybenzoate 3-monooxygenase: RPB_3583.
- 4-Hydroxybenzoate => 4-Hydroxybenzoyl-CoA. ATP + 4-Hydroxybenzoate + CoA <=> AMP + Diphosphate + 4-Hydroxybenzoyl-CoA (R01300, EC 6.2.1.27). Catalysed by 4-hydroxybenzoate-CoA ligase: RPB_4656.
- 4-Hydroxybenzoyl-CoA => 4-Hydroxybenzoate. 4-Hydroxybenzoyl-CoA + H2O <=> 4-Hydroxybenzoate + CoA (R01301, EC 3.1.2.23). Catalysed by 4-hydroxybenzoyl-CoA thioesterase: RPB_3576.
- Benzoyl-CoA => 2,3-Epoxy-2,3-dihydrobenzoyl-CoA. Benzoyl-CoA + NADPH + H+ + Oxygen <=> 2,3-Epoxy-2,3-dihydrobenzoyl-CoA + NADP+ + H2O (R09555, EC 1.14.13.208). Catalysed by benzoyl-CoA 2,3-epoxidase subunit B: RPB_4653.
- 2,3-Epoxy-2,3-dihydrobenzoyl-CoA => 3,4-Didehydroadipyl-CoA semialdehyde. 2,3-Epoxy-2,3-dihydrobenzoyl-CoA + 2 H2O <=> 3,4-Didehydroadipyl-CoA semialdehyde + Formate (R09556, EC 4.1.2.44). Catalysed by benzoyl-CoA-dihydrodiol lyase: RPB_4654.
- Pimeloyl-CoA => 6-Carboxyhex-2-enoyl-CoA. Pimeloyl-CoA + NAD+ <=> 6-Carboxyhex-2-enoyl-CoA + NADH + H+ (R05311, EC 1.3.1.62). Catalysed by pimeloyl-CoA dehydrogenase large subunit: RPB_1749; pimeloyl-CoA dehydrogenase small subunit: RPB_1750.
- 3-Hydroxypimeloyl-CoA => 3-Oxopimeloyl-CoA. 3-Hydroxypimeloyl-CoA + NAD+ <=> 3-Oxopimeloyl-CoA + NADH + H+ (R05305, EC 1.1.1.35). Catalysed by 3-hydroxyacyl-CoA dehydrogenase / enoyl-CoA hydratase / 3-hydroxybutyryl-CoA epimerase: RPB_4604; 3-hydroxyacyl-CoA dehydrogenase: RPB_1746.
- 3-Oxopimeloyl-CoA => Glutaryl-CoA. 3-Oxopimeloyl-CoA + CoA <=> Glutaryl-CoA + Acetyl-CoA (R05586, EC 2.3.1.16). Catalysed by acetyl-CoA acyltransferase: RPB_1682, RPB_1748.
- Glutaryl-CoA => Crotonoyl-CoA. Glutaryl-CoA + Electron-transferring flavoprotein <=> Crotonoyl-CoA + Reduced electron-transferring flavoprotein + CO2 (R02488, EC 1.3.8.6). Catalysed by glutaryl-CoA dehydrogenase: RPB_1162.
- Crotonoyl-CoA => (S)-3-Hydroxybutanoyl-CoA. (S)-3-Hydroxybutanoyl-CoA <=> Crotonoyl-CoA + H2O (R03026, EC 4.2.1.17). Catalysed by enoyl-CoA hydratase: RPB_3557; 3-hydroxyacyl-CoA dehydrogenase / enoyl-CoA hydratase / 3-hydroxybutyryl-CoA epimerase: RPB_4604.
- (S)-3-Hydroxybutanoyl-CoA => Acetoacetyl-CoA. (S)-3-Hydroxybutanoyl-CoA + NADP+ <=> Acetoacetyl-CoA + NADPH + H+ (R01976, EC 1.1.1.157). Catalysed by 3-hydroxybutyryl-CoA dehydrogenase: RPB_0821.
- Acetoacetyl-CoA => Acetyl-CoA. 2 Acetyl-CoA <=> CoA + Acetoacetyl-CoA (R00238, EC 2.3.1.16, 2.3.1.9). Catalysed by acetyl-CoA C-acetyltransferase: RPB_0509, RPB_2101, RPB_2350, RPB_3607, RPB_4151, RPB_4605; acetyl-CoA acyltransferase: RPB_1682, RPB_1748.
- Glutaconyl-1-CoA => Crotonoyl-CoA. Glutaconyl-1-CoA <=> Crotonoyl-CoA + CO2 (R03028, EC 1.3.8.6, 7.2.4.5). Catalysed by carboxybiotin decarboxylase: RPB_3300.
- 4-Methoxybenzoate => 4-Hydroxybenzoate. 4-Methoxybenzoate + Reduced acceptor + Oxygen <=> 4-Hydroxybenzoate + Formaldehyde + Acceptor + H2O (R01306, EC 1.14.99.15). Catalysed by 4-methoxybenzoate monooxygenase (O-demethylating): RPB_3613.
- Benzoate => Benzoyl-CoA. ATP + Benzoate + CoA <=> AMP + Diphosphate + Benzoyl-CoA (R01422, EC 6.2.1.25). Catalysed by 4-hydroxybenzoate-CoA ligase: RPB_4656.
- 2,3-Dihydroxybenzoate => Catechol. 2,3-Dihydroxybenzoate <=> Catechol + CO2 (R00821, EC 4.1.1.46). Catalysed by 2,3-dihydroxybenzoate decarboxylase: RPB_3105.
- 2-Hydroxy-2-hydropyrone-4,6-dicarboxylate => 2-Pyrone-4,6-dicarboxylate. 2-Hydroxy-2-hydropyrone-4,6-dicarboxylate + NAD+ <=> 2-Pyrone-4,6-dicarboxylate + NADH + H+ (R04278, EC 1.1.1.312). Catalysed by 2-hydroxy-4-carboxymuconate semialdehyde hemiacetal dehydrogenase: RPB_0871.
- 2-Pyrone-4,6-dicarboxylate => (1E)-4-Oxobut-1-ene-1,2,4-tricarboxylate. 2-Pyrone-4,6-dicarboxylate + H2O <=> (1E)-4-Oxobut-1-ene-1,2,4-tricarboxylate (R04277, EC 3.1.1.57). Catalysed by 2-pyrone-4,6-dicarboxylate lactonase: RPB_0874.
- (1E)-4-Oxobut-1-ene-1,2,4-tricarboxylate => 4-Carboxy-4-hydroxy-2-oxoadipate. 4-Carboxy-4-hydroxy-2-oxoadipate <=> (1E)-4-Oxobut-1-ene-1,2,4-tricarboxylate + H2O (R04478, EC 4.2.1.83). Catalysed by 4-oxalmesaconate hydratase: RPB_0877.
- 4-Carboxy-4-hydroxy-2-oxoadipate <=> Oxaloacetate + Pyruvate (R00350, EC 4.1.3.17). Catalysed by 4-hydroxy-4-methyl-2-oxoglutarate aldolase: RPB_0876.
- (1E)-4-Oxobut-1-ene-1,2,4-tricarboxylate <=> (1E,3E)-4-Hydroxybuta-1,3-diene-1,2,4-tricarboxylate (R07839, EC 5.3.2.8). Catalysed by 4-oxalomesaconate tautomerase: RPB_0878.
- 2-Hydroxy-2-hydropyrone-4,6-dicarboxylate => 2-Pyrone-4,6-dicarboxylate. 2-Hydroxy-2-hydropyrone-4,6-dicarboxylate + NADP+ <=> 2-Pyrone-4,6-dicarboxylate + NADPH + H+ (R04279, EC 1.1.1.312). Catalysed by 2-hydroxy-4-carboxymuconate semialdehyde hemiacetal dehydrogenase: RPB_0871.
- 3-Sulfocatechol => 2-Hydroxymuconate. 3-Sulfocatechol + Oxygen + H2O <=> 2-Hydroxymuconate + Sulfite (R07795, EC 1.13.11.2). Catalysed by catechol 2,3-dioxygenase: RPB_4677.
